AGORA 1.03 Streptococcus mutans ATCC 25175: Histidine metabolism
Organism: Streptococcus mutans ATCC 25175
14 reactions and 16 genes.

1. ATP phosphoribosyltransferase (ATPPRT), EC 2.4.2.17
   ATP + 5-Phospho-alpha-D-ribose 1-diphosphate → Diphosphate + 1-(5-Phosphoribosyl)-ATP  (cytosol)
   Genes: 1257041.3.peg.1128 or 1257041.3.peg.1134 or 1257041.3.peg.1135

2. phosphoribosyl-ATP pyrophosphatase (PRATPP), EC 3.6.1.31
   H2O + 1-(5-Phosphoribosyl)-ATP → H+ + Diphosphate + 1-(5-Phosphoribosyl)-AMP  (cytosol)
   Genes: g.31498.CDS.1846 and g.31498.CDS.1222

3. phosphoribosyl-AMP cyclohydrolase (PRAMPC), EC 3.5.4.19
   H2O + 1-(5-Phosphoribosyl)-AMP → 1-(5-Phosphoribosyl)-5-[(5-phosphoribosylamino)methylideneamino]imidazole-4-carboxamide  (cytosol)
   Genes: g.31498.CDS.1222 and g.31498.CDS.1846

4. 1-(5-phosphoribosyl)-5-[(5-phosphoribosylamino)methylideneamino)imidazole-4-carboxamide isomerase (PRMICI), EC 5.3.1.16
   1-(5-Phosphoribosyl)-5-[(5-phosphoribosylamino)methylideneamino]imidazole-4-carboxamide ⇌ 5-[(5-phospho-1-deoxyribulos-1-ylamino)methylideneamino]-1-(5-phosphoribosyl)imidazole-4-carboxamide  (cytosol)
   Genes: g.31498.CDS.1036

5. Imidazole-glycerol-3-phosphate synthase (IG3PS), EC 2.4.2.-, 4.1.3.-, 4.3.2.
   L-glutamine + 5-[(5-phospho-1-deoxyribulos-1-ylamino)methylideneamino]-1-(5-phosphoribosyl)imidazole-4-carboxamide → 5-Amino-1-(5-Phospho-D-ribosyl)imidazole-4-carboxamide + D-erythro-1-(Imidazol-4-yl)glycerol 3-phosphate + L-glutamate(1-) + H+  (cytosol)
   Genes: 1257041.3.peg.1129

6. imidazoleglycerol-phosphate dehydratase (IGPDH), EC 4.2.1.19
   D-erythro-1-(Imidazol-4-yl)glycerol 3-phosphate → H2O + 3-(Imidazol-4-yl)-2-oxopropyl phosphate  (cytosol)
   Genes: 1257041.3.peg.1131

7. Histidinol-phosphate aminotransferase (EC 2.6.1.9) (HSTPTr)
   2-Oxoglutarate + L-Histidinol phosphate ⇌ L-glutamate(1-) + 3-(Imidazol-4-yl)-2-oxopropyl phosphate  (cytosol)
   Genes: 1257041.3.peg.1136

8. formimidoylglutamase (FGLU), EC 3.5.3.8
   N-Formimidoyl-L-glutamate + H2O + H+ → Formamide + L-glutamate(1-)  (cytosol)
   Genes: g.31498.CDS.763

9. histidinol-phosphatase (HISTP), EC 3.1.3.15
   H2O + L-Histidinol phosphate → L-Histidinol + phosphate  (cytosol)
   Genes: 1257041.3.peg.1312

10. histidinol dehydrogenase (HISTD), EC 1.1.1.23
   H2O + L-Histidinol + 2 NAD+ → 3 H+ + L-histidine + 2 NADH  (cytosol)
   Genes: 1257041.3.peg.1125 or 1257041.3.peg.1133

11. Histidine Decarboxylase (HISDC), EC 4.1.1.22, 4.1.1.28
   H+ + L-histidine → CO2 + histamium  (cytosol)
   Genes: g.31498.CDS.132

12. L-histidinol:NAD+ oxidoreductase (HISTDOX)
   L-Histidinol + NAD+ ⇌ H+ + L-Histidinal + NADH  (cytosol)
   Genes: g.31498.CDS.1617 or g.31498.CDS.1617

13. L-histidinal:NAD+ oxidoreductase (HISTLOX)
   H2O + L-Histidinal + NAD+ → 2 H+ + L-histidine + NADH  (cytosol)
   Genes: g.31498.CDS.1617 or g.31498.CDS.1617

14. iad[c] amidohydrolase (INHINDH)
   H2O + Indole-3-acetamide → indole-3-acetate + Ammonium  (cytosol)
   Genes: g.31498.CDS.1371